GCA_000828055.2 (dienerlab/2026_strain_course): pyrimidine deoxyribonucleotides biosynthesis from CTP
Organism: an organism or community that the file does not name
43 reactions and 29 genes.

- H2O + ATP -> Phosphate + H+ + ADP in the cytosol. ATP phosphohydrolase (protein-secreting) (EC 7.6.2.2), encoded by CP010523_2_5075 or CP010523_2_1892 or CP010523_2_2116 or CP010523_2_2295 or CP010523_2_299 or CP010523_2_3072 or CP010523_2_3243 or CP010523_2_3488 or CP010523_2_3606 or CP010523_2_3956 or CP010523_2_3970 or CP010523_2_3971 or CP010523_2_4566 or CP010523_2_4782 or CP010523_2_4816 or CP010523_2_5084 or CP010523_2_853.
- ATP + 2'-Deoxy-5-hydroxymethylcytidine-5'-diphosphate <-> ADP + 2'-Deoxy-5-hydroxymethylcytidine-5'-triphosphate in the cytosol. ATP:2'-deoxy-5-hydroxymethylcytidine-5'-diphosphate phosphotransferase (EC 2.7.4.6), encoded by CP010523_2_1262 or CP010523_2_3926.
- ADP + 2'-Deoxy-5-hydroxymethylcytidine-5'-diphosphate <-> H+ + ATP + 5-Hydroxymethyldeoxycytidylate in the cytosol. ATP:5-hydroxymethyldeoxycytidylate phosphotransferase (EC 2.7.4.12, 2.7.4.13, 2.7.4.9), encoded by CP010523_2_109 or CP010523_2_3280.
- H2O + UDP -> Phosphate + 2 H+ + UMP in the cytosol. UDP phosphohydrolase (EC 3.6.1.5), encoded by CP010523_2_3072.
- ATP + UDP <-> ADP + UTP in the cytosol. ATP:UDP phosphotransferase (EC 2.7.4.6), encoded by CP010523_2_1262 or CP010523_2_3926.
- H2O + UTP -> Phosphate + H+ + UDP in the cytosol. UTP phosphohydrolase (EC 3.6.1.5), encoded by CP010523_2_3072.
- H2O + GDP -> Phosphate + 2 H+ + GMP in the cytosol. GDP phosphohydrolase (EC 3.6.1.5), encoded by CP010523_2_3072.
- ATP + GDP <-> ADP + GTP in the cytosol. ATP:GDP phosphotransferase (EC 2.7.4.6), encoded by CP010523_2_1262 or CP010523_2_3926.
- H2O + GTP -> Phosphate + H+ + GDP in the cytosol. GTP phosphohydrolase (vesicle-releasing) (EC 3.6.1.5), encoded by CP010523_2_3072.
- H2O + TPP -> Phosphate + 2 H+ + Thiamine phosphate in the cytosol. Thiamin diphosphate phosphohydrolase (EC 3.6.1.15), no gene assigned.
- H+ + ATP + dGMP <-> ADP + dGDP in the cytosol. ATP:(d)GMP phosphotransferase (EC 2.7.4.12, 2.7.4.13, 2.7.4.9), encoded by CP010523_2_109 or CP010523_2_3280.
- ATP + dGDP <-> ADP + dGTP in the cytosol. ATP:dGDP phosphotransferase (EC 2.7.4.6), encoded by CP010523_2_1262 or CP010523_2_3926.
- H2O + dGTP -> Phosphate + H+ + dGDP in the cytosol. nucleoside triphosphate phosphohydrolase (EC 3.6.1.15), no gene assigned.
- H+ + ATP + dUMP <-> ADP + dUDP in the cytosol. ATP:dUMP phosphotransferase (EC 2.7.4.12, 2.7.4.13, 2.7.4.9), encoded by CP010523_2_3280.
- ATP + dUDP <-> ADP + dUTP in the cytosol. ATP:dUDP phosphotransferase (EC 2.7.4.6), encoded by CP010523_2_1262 or CP010523_2_3926.
- H2O + dUTP -> Phosphate + H+ + dUDP in the cytosol. dUTP nucleotidohydrolase (EC 3.6.1.15), no gene assigned.
- 5-10-Methylenetetrahydrofolate + dUMP -> Dihydrofolate + dTMP in the cytosol. 5,10-Methylenetetrahydrofolate:dUMP C-methyltransferase (EC 2.1.1.45), encoded by CP010523_2_875.
- H+ + ATP + dTMP <-> ADP + dTDP in the cytosol. ATP:dTMP phosphotransferase (EC 2.7.4.12, 2.7.4.13, 2.7.4.9), encoded by CP010523_2_109 or CP010523_2_3280.
- H2O + dTDP -> Phosphate + 2 H+ + dTMP in the cytosol. dTDP phosphohydrolase (EC 3.6.1.5), encoded by CP010523_2_3072.
- 5-10-Methylenetetrahydrofolate + dUMP + FMNH2 <-> H+ + FMN + Tetrahydrofolate + dTMP in the cytosol. TMDSf (EC 2.1.1.45), encoded by CP010523_2_875.
- ATP + dTDP <-> ADP + TTP in the cytosol. ATP:dTDP phosphotransferase (EC 2.7.4.6), encoded by CP010523_2_1262 or CP010523_2_3926.
- ATP + Deoxynucleoside phosphate <-> ADP + Deoxynucleoside diphosphate in the cytosol. ATP:deoxynucleoside-phosphate phosphotransferase (EC 2.7.4.25, 2.7.4.14, 2.7.4.13), encoded by CP010523_2_109 or CP010523_2_3280 or CP010523_2_3436.
- H2O + XTP -> Phosphate + H+ + XDP in the cytosol. nucleoside-triphosphatase (XTP) (EC 3.6.1.15), no gene assigned.
- ATP + NDP <-> ADP + NTP in the cytosol. ATP:nucleoside-diphosphate phosphotransferase (EC 2.7.4.6), encoded by CP010523_2_1262 or CP010523_2_3926.
- H2O + NTP -> Phosphate + H+ + NDP in the cytosol. NTP phosphohydrolase (EC 3.6.1.15), no gene assigned.
- H2O + CDP -> Phosphate + 2 H+ + CMP in the cytosol. CDP phosphohydrolase (EC 3.6.1.5), encoded by CP010523_2_3072.
- H2O + CTP -> Phosphate + H+ + CDP in the cytosol. CTP phosphohydrolase (EC 3.6.1.5), encoded by CP010523_2_3072.
- ATP + CDP <-> ADP + CTP in the cytosol. ATP:CDP phosphotransferase (EC 2.7.4.6), encoded by CP010523_2_1262 or CP010523_2_3926.
- CDP + trdrd -> H2O + dCDP + trdox in the cytosol. 2'-Deoxycytidine diphosphate:oxidized-thioredoxin 2'-oxidoreductase (EC 1.17.4.1), encoded by (CP010523_2_1090 or CP010523_2_1467) and (CP010523_2_1091 or CP010523_2_1468).
- H2O + dCDP -> Phosphate + 2 H+ + dCMP in the cytosol. dCDP nucleotidohydrolase (EC 3.6.1.9, 3.6.1.12, 3.6.1.65), encoded by CP010523_2_1453 or CP010523_2_449.
- ATP + dCDP <-> ADP + dCTP in the cytosol. ATP:dCDP phosphotransferase (EC 2.7.4.6), encoded by CP010523_2_1262 or CP010523_2_3926.
- H2O + dCTP -> Phosphate + H+ + dCDP in the cytosol. nucleoside triphosphate phosphohydrolase (EC 3.6.1.15), no gene assigned.
- H2O + trdox + 2'-Deoxyribonucleoside diphosphate <-> trdrd + Ribonucleoside diphosphate in the cytosol. 2'-Deoxyribonucleoside diphosphate:oxidized-thioredoxin 2'-oxidoreductase (EC 1.17.4.1), encoded by (CP010523_2_1090 or CP010523_2_1467) and (CP010523_2_1091 or CP010523_2_1468).
- ADP + trdrd -> H2O + dADP + trdox in the cytosol. 2'-Deoxyadenosine 5'-diphosphate:oxidized-thioredoxin 2'-oxidoreductase (EC 1.17.4.1), encoded by (CP010523_2_1090 or CP010523_2_1467) and (CP010523_2_1091 or CP010523_2_1468).
- ATP + dADP <-> ADP + dATP in the cytosol. ATP:dADP phosphotransferase (EC 2.7.4.6), encoded by CP010523_2_1262 or CP010523_2_3926.
- H2O + dATP -> Phosphate + H+ + dADP in the cytosol. nucleoside triphosphate phosphohydrolase (EC 3.6.1.15), no gene assigned.
- GDP + trdrd -> H2O + dGDP + trdox in the cytosol. 2'-Deoxyguanosine 5'-diphosphate:oxidized-thioredoxin 2'-oxidoreductase (EC 1.17.4.1), encoded by (CP010523_2_1090 or CP010523_2_1467) and (CP010523_2_1091 or CP010523_2_1468).
- UDP + trdrd -> H2O + dUDP + trdox in the cytosol. 2'-Deoxyuridine 5'-diphosphate:oxidized-thioredoxin 2'-oxidoreductase (EC 1.17.4.1), encoded by (CP010523_2_1090 or CP010523_2_1467) and (CP010523_2_1091 or CP010523_2_1468).
- H2O + ITP -> Phosphate + H+ + IDP in the cytosol. ITP phosphohydrolase (EC 3.6.1.5), encoded by CP010523_2_3072.
- ATP + IDP <-> ADP + ITP in the cytosol. ATP:IDP phosphotransferase (EC 2.7.4.6), encoded by CP010523_2_1262 or CP010523_2_3926.
- H2O + IDP -> Phosphate + 2 H+ + IMP in the cytosol. IDP phosphohydrolase (EC 3.6.1.5), encoded by CP010523_2_3072.
- ATP + dIDP <-> ADP + dITP in the cytosol. ATP:dIDP phosphotransferase (EC 2.7.4.6), encoded by CP010523_2_1262 or CP010523_2_3926.
- H2O + dITP -> Phosphate + H+ + dIDP in the cytosol. nucleoside-triphosphatase (dITP) (EC 3.6.1.15), no gene assigned.